Inositol phosphate metabolism in Enterobacter cloacae subsp cloacae ENHKU01
Subsystem of AGORA2 Enterobacter cloacae subsp cloacae ENHKU01, a genome-scale metabolic model of Enterobacter cloacae subsp cloacae ENHKU01, version 2.01. It holds 17 reactions and 17 genes.

1. 1-Phosphatidyl-1D-Myo-Inositol-3, 4-Bisphosphate 4-Phosphohydrolase, EC 3.1.3.66
   H2O + 1-phosphatidyl-1D-myo-inositol 3,4-bisphosphate(5-) => 1-phosphatidyl-1D-myo-inositol 3-phosphate(3-) + phosphate  (cytosol)
   Genes: ECENHK_RS02355
   Rhea 17196; KEGG R07299

2. Phosphatidylinositol-3, 4, 5-Trisphosphate 3-Phosphatase, EC 3.1.3.67
   H2O + 1-phosphatidyl-1D-myo-inositol 3,4-bisphosphate(5-) => 1-phosphatidyl-1D-myo-inositol 4-phosphate(3-) + phosphate  (cytosol)
   Genes: WP_014883484.1

3. ATP:1-phosphatidyl-1D-myo-inositol-4-phosphate 5-phosphotransferase
   ATP + 1-phosphatidyl-1D-myo-inositol 4-phosphate(3-) <=> ADP + H+ + phosphatidylinositol 4,5-bisphosphate  (cytosol)
   Genes: WP_071819766.1 or aroK [WP_003861630.1]

4. Phosphatidylinositol-3,4,5-trisphosphate 3-phosphohydrolase
   H2O + 1-phosphatidyl-1D-myo-inositol 3,4,5-trisphosphate(7-) <=> phosphatidylinositol 4,5-bisphosphate + phosphate  (cytosol)
   Genes: WP_014884404.1

5. Inositol-1, 3-Bisphosphate 3-Phosphatase, EC 3.1.3.64
   H2O + 1D-myo-Inositol 1,3-bisphosphate => 1D-myo-inositol 1-phosphate(2-) + phosphate  (cytosol)
   Genes: WP_014883484.1
   MetaNetX MNXR101563

6. Myo-Inositol 1-Phosphatase, EC 3.1.3.25
   H2O + 1D-myo-inositol 1-phosphate(2-) => myo-inositol + phosphate  (cytosol)
   Genes: ECENHK_RS16725
   Rhea 27673; KEGG R01185; MetaNetX MNXR101570

7. inositol 2 dehydrogenase, EC 1.1.1.18
   myo-inositol + NAD+ => 2-Inosose + H+ + NADH  (cytosol)
   Genes: WP_014884791.1 or WP_014884795.1
   MetaNetX MNXR3109

8. 2-Inosose dehydratase, EC 4.2.1.44
   2-Inosose => D-2,3-Diketo 4-deoxy-epi-inositol + H2O  (cytosol)
   Genes: ECENHK_RS16485
   MetaNetX MNXR73960

9. D-2,3-Diketo 4-deoxy-epi-inositol dehydratase, EC 3.7.1
   D-2,3-Diketo 4-deoxy-epi-inositol + H2O => 2-deoxy-5-keto-D-gluconic acid + H+  (cytosol)
   Genes: ECENHK_RS16520
   MetaNetX MNXR87216

10. 5-deoxy-glucuronate isomerase (EC 5.3.1.-), EC 5.3.1.30
   5-Deoxy glucuronic acid <=> 2-deoxy-5-keto-D-gluconic acid  (cytosol)
   Genes: ECENHK_RS16480 or WP_014884788.1
   MetaNetX MNXR18179

11. 2-Deoxy-5-Keto-D-gluconate kinase, EC 2.7.1.92
   ATP + 2-deoxy-5-keto-D-gluconic acid => ADP + 6-phosphonato-5-dehydro-2-deoxy-D-gluconate(3-) + H+  (cytosol)
   Genes: (ECENHK_RS16480 or WP_014884788.1) and ECENHK_RS16490
   MetaNetX MNXR8291

12. D-2,3-Dikety 4-deoxy-epi-inisitol dehydratase, EC 3.7.1.22
   D-2,3-Diketo 4-deoxy-epi-inositol + H2O => 5-Deoxy glucuronic acid + H+  (cytosol)
   Genes: ECENHK_RS16520
   MetaNetX MNXR75503

13. Inositol-1, 4, 5-Trisphosphate 3-Kinase
   ATP + 1D-myo-inositol 1,4,5-trisphosphate(6-) => ADP + H+ + 1D-myo-inositol 1,3,4,5-tetrakisphosphate(8-)  (cytosol)
   Genes: ECENHK_RS07855 or WP_014883221.1
   MetaNetX MNXR101564

14. Inositol-3, 4-Bisphosphate 4-Phosphatase, EC 3.1.3.66
   H2O + 1D-myo-Inositol 3,4-bisphosphate => 1D-myo-inositol 3-phosphate(2-) + phosphate  (cytosol)
   Genes: ECENHK_RS02355
   MetaNetX MNXR100776

15. Myo-Inositol 3-Phosphatase, EC 3.1.3.25
   H2O + 1D-myo-inositol 3-phosphate(2-) => myo-inositol + phosphate  (cytosol)
   Genes: ECENHK_RS16725
   Rhea 30742; KEGG R01187; MetaNetX MNXR101574

16. Myo-Inositol 4-Phosphatase, EC 3.1.3.25
   H2O + 1D-myo-inositol 4-phosphate(2-) => myo-inositol + phosphate  (cytosol)
   Genes: ECENHK_RS16725
   Rhea 30738; KEGG R01186; MetaNetX MNXR101579

17. myo-Inositol-hexakisphosphate 6-phosphohydrolase
   H2O + myo-inositol hexakisphosphate(12-) <=> myo-inositol 1,3,4,5,6-pentakisphosphate(10-) + phosphate  (cytosol)
   Genes: ECENHK_RS03505 or WP_008502066.1